EMBL GEMs Lactococcus garvieae ATCC 49156: Valine, leucine, and isoleucine metabolism
Organism: Lactococcus garvieae ATCC 49156
9 reactions and 3 genes.
The model file names no subsystems; reactions are grouped by the subsystem or pathway that their identifiers have in BiGG, VMH, KEGG or MetaCyc, so a group may be only a fragment of its pathway.

1. Acetolactate synthase (ACLS), EC 2.2.1.6
   H+ + 2 Pyruvate -> (S)-2-Acetolactate + CO2  (cytosol)
   Genes: alsS [WP_014024806_1]

2. Isoleucine transaminase (ILETA), EC 2.6.1.42
   2-Oxoglutarate + L-Isoleucine <-> (S)-3-Methyl-2-oxopentanoate + L-Glutamate  (cytosol)
   Genes: WP_014024840.1

3. Leucine transaminase (LEUTA), EC 2.6.1.67
   2-Oxoglutarate + L-Leucine <-> 4-Methyl-2-oxopentanoate + L-Glutamate  (cytosol)
   Genes: WP_014024840.1

4. L leucine dehydrogenase (LLEUDr), EC 1.4.1.9
   H2O + L-Leucine + NAD+ <-> 4-Methyl-2-oxopentanoate + H+ + NADH + Ammonium  (cytosol)

5. Valine transaminase (VALTA), EC 2.6.1.6
   2-Oxoglutarate + L-Valine <-> 3-Methyl-2-oxobutanoate + L-Glutamate  (cytosol)
   Genes: WP_014024840.1

6. L-threonine deaminase (THRD_L), EC 4.3.1.19
   L-Threonine -> 2-Oxobutanoate + Ammonium  (cytosol)
   Genes: WP_014025449.1

7. 2-aceto-2-hydroxybutanoate synthase (ACHBS), EC 2.2.1.6
   2-Oxobutanoate + H+ + Pyruvate -> (S)-2-Aceto-2-hydroxybutanoate + CO2  (cytosol)
   Genes: alsS [WP_014024806_1]

8. Ketol-acid reductoisomerase (2-Acetolactate) (KARA2), EC 1.1.1.86
   (S)-2-Aceto-2-hydroxybutanoate + H+ + NADPH <-> (R)-2,3-Dihydroxy-3-methylpentanoate + NADP+  (cytosol)

9. Dihydroxy-acid dehydratase (2,3-dihydroxy-3-methylpentanoate) (DHAD2), EC 4.2.1.9
   (R)-2,3-Dihydroxy-3-methylpentanoate -> (S)-3-Methyl-2-oxopentanoate + H2O  (cytosol)

Genes: alsS, WP_014024840.1, WP_014025449.1